153721.0 (lanl/friendlyNets): Glycerophospholipid metabolism
Organism: Sporocytophaga myxococcoides
5 reactions and 4 genes.
The model file names no subsystems; reactions are grouped by the subsystem or pathway that their identifiers have in BiGG, VMH, KEGG or MetaCyc, so a group may be only a fragment of its pathway.

reaction | equation | compartment | EC | gene rule | PMID
sn-Glycero-3-phosphocholine glycerophosphohydrolase | Glycerophosphocholine + H2O -> Choline + H+ + Glycerol-3-phosphate | cytosol | 3.1.4.2, 3.1.4.46 | GAL84079.1 or GAL84621.1 | -
sn-Glycerol-3-phosphate:NADP+ 2-oxidoreductase | NADP + Glycerol-3-phosphate <-> NADPH + H+ + Glycerone-phosphate | cytosol | 1.1.1.94 | GAL87469.1 | -
sn-Glycerol-3-phosphate:NAD+ 2-oxidoreductase | NAD + Glycerol-3-phosphate <-> NADH + H+ + Glycerone-phosphate | cytosol | 1.1.1.8, 1.1.1.94 | GAL87469.1 | -
sn-Glycerol-3-phosphate:(acceptor) 2-oxidoreductase | FAD + H+ + Glycerol-3-phosphate <-> Glycerone-phosphate + FADH2 | cytosol | 1.1.5.3, 1.1.99.5 | GAL84589.1 | -
sn-Glycero-3-phosphoethanolamine glycerophosphohydrolase | Glycerophosphoethanolamine + H2O -> Aminoethanol + H+ + Glycerol-3-phosphate | cytosol | 3.1.4.2, 3.1.4.46 | GAL84079.1 or GAL84621.1 | -

Genes: GAL87469.1, GAL84079.1, GAL84621.1, GAL84589.1